One subsystem of AGORA2 Escherichia coli STEC MHI813, a genome-scale metabolic model of Escherichia coli STEC MHI813, version 2.01: 29 reactions and 28 genes.

1. acyl-CoA dehydrogenase (Isobutiryl-CoA), EC 1.3.8.1
   2 isobutyryl-CoA(4-) + O2 → 2 2-Methylprop-2-enoyl-CoA + 2 H2O  (cytosol)
   Genes: BD16_RS22685

2. dihydroxy-acid dehydratase (2,3-dihydroxy-3-methylbutanoate), EC 4.2.1.9
   (R)-2,3-Dihydroxy-3-methylbutanoate → 3-methyl-2-oxobutanoate + H2O  (cytosol)
   Genes: 754089.3.4151.peg

3. 3-methyl-2-oxobutanoate synthase, EC 2.3.3.13, 4.1.3.12
   3-Carboxy-3-hydroxy-4-methylpentanoate + CoA + H+ ⇌ 3-methyl-2-oxobutanoate + Acetyl-CoA + H2O  (cytosol)
   Genes: 754089.3.4885.peg

4. Valine Transaminase, EC 2.6.1.42, 2.6.1.6
   2-Oxoglutarate + L-valine ⇌ 3-methyl-2-oxobutanoate + L-glutamate  (cytosol)
   Genes: 754089.3.4150_18.peg

5. Valine-pyruvate aminotransferase, reversible, EC 2.6.1.66
   Pyruvate + L-valine ⇌ 3-methyl-2-oxobutanoate + L-alanine  (cytosol)
   Genes: 754089.3.3912.peg

6. Isoleucine Transaminase, EC 2.6.1.42
   2-Oxoglutarate + L-isoleucine ⇌ 3-methyl-2-oxopentanoate + L-glutamate  (cytosol)
   Genes: 754089.3.4150_18.peg

7. 2-oxoisovalerate dehydrogenase (acylating; 3-methyl-2-oxopentanoate), EC 1.2.1.25
   3-methyl-2-oxopentanoate + CoA + NAD+ → 2-methylbutanoyl-CoA(4-) + CO2 + NADH  (cytosol)

8. (S)-2-methylbutanoyl-CoA:oxygen 2,3-oxidoreductase, EC 1.3.8.1
   2 2-methylbutanoyl-CoA(4-) + O2 → 2 2-methylcrotonoyl-CoA(4-) + 2 H2O  (cytosol)
   Genes: BD16_RS22685

9. Leucine Transaminase, EC 2.6.1.42, 2.6.1.6, 2.6.1.67
   2-Oxoglutarate + L-leucine ⇌ 4-methyl-2-oxopentanoate + L-glutamate  (cytosol)
   Genes: 754089.3.4150_18.peg

10. 2-oxoisovalerate dehydrogenase (acylating; 4-methyl-2-oxopentaoate), EC 1.2.1.25
   4-methyl-2-oxopentanoate + CoA + NAD+ ⇌ CO2 + Isovaleryl-CoA + NADH  (cytosol)

11. 3 hydroxyisobutyrate dehydrogenase, EC 1.1.1.31
   3-hydroxy-2-methylpropanoate + NAD+ → 2-methyl-3-oxopropanoate + H+ + NADH  (cytosol)
   Genes: BD16_RS11630 or BD16_RS03770

12. (2R,3S)-3-methylmalate:NAD+ oxidoreductase
   D-erythro-3-Methylmalate + NAD+ → 2-Oxobutanoate + CO2 + NADH  (cytosol)
   Genes: 754089.3.4884.peg

13. (S)-2-Aceto-2-hydroxybutanoate pyruvate-lyase (carboxylating), EC 2.2.1.6
   2-Oxobutanoate + Hydroxy ethyl Thiamin diphosphate ⇌ (S)-2-Aceto-2-hydroxybutanoate + Thiamine diphosphate  (cytosol)
   Genes: 754089.3.4031_7.peg or 754089.3.4032_6.peg or 754089.3.4148_6.peg or 754089.3.4149_7.peg or 754089.3.4887_6.peg or 754089.3.4888_7.peg

14. (S)-2-Aceto-2-hydroxybutanoate isomerase, EC 1.1.1.86, 5.4.99.3
   (S)-2-Aceto-2-hydroxybutanoate ⇌ (R)-3-Hydroxy-3-methyl-2-oxopentanoate  (cytosol)
   Genes: BD16_RS04140

15. (R)-2,3-Dihydroxy-3-methylpentanoate:NADP+ oxidoreductase, EC 1.1.1.86
   (R)-2,3-Dihydroxy-3-methylpentanoate + NADP+ ⇌ (R)-3-Hydroxy-3-methyl-2-oxopentanoate + H+ + NADPH  (cytosol)
   Genes: BD16_RS04140

16. ketol-acid reductoisomerase (2-Acetolactate), EC 1.1.1.86
   (S)-2-Aceto-2-hydroxybutanoate + H+ + NADPH ⇌ (R)-2,3-Dihydroxy-3-methylpentanoate + NADP+  (cytosol)
   Genes: 754089.3.4154.peg

17. Dihydroxy-acid dehydratase (2,3-dihydroxy-3-methylpentanoate), EC 4.2.1.9
   (R)-2,3-Dihydroxy-3-methylpentanoate → 3-methyl-2-oxopentanoate + H2O  (cytosol)
   Genes: 754089.3.4151.peg

18. pyruvatethiamin diphosphate acetaldehydetransferase, EC 2.2.1.6
   H+ + Pyruvate + Thiamine diphosphate → CO2 + Hydroxy ethyl Thiamin diphosphate  (cytosol)
   Genes: ((BD16_RS00610 or BD16_RS04165 or BD16_RS04745) and (BD16_RS04740 or BD16_RS00615 or BD16_RS04170)) or BD16_RS00430

19. 2-Acetolactate pyruvate-lyase (carboxylating), EC 2.2.1.6
   (S)-2-Acetolactate + Thiamine diphosphate ⇌ Hydroxy ethyl Thiamin diphosphate + Pyruvate  (cytosol)
   Genes: 754089.3.4031_7.peg or 754089.3.4032_6.peg or 754089.3.4148_6.peg or 754089.3.4149_7.peg or 754089.3.4887_6.peg or 754089.3.4888_7.peg

20. Lipoamide synthase, EC 1.2.4.1
   S-Acetyldihydrolipoamide + Thiamine diphosphate → Hydroxy ethyl Thiamin diphosphate + lipoamide  (cytosol)
   Genes: BD16_RS00430

21. 3-isopropylmalate dehydrogenase (EC 1.1.1.85)
   3-Carboxy-2-hydroxy-4-methylpentanoate + NAD+ ⇌ 3-Carboxy-4-methyl-2-oxopentanoate + H+ + NADH  (cytosol)
   Genes: 754089.3.4884.peg

22. 2-Oxo-4-methyl-3-carboxypentanoate decarboxylation, EC 1.1.1.85
   3-Carboxy-4-methyl-2-oxopentanoate + H+ → 4-methyl-2-oxopentanoate + CO2  (cytosol)

23. 3-isopropylmalate dehydratase, EC 4.2.1.33
   3-Carboxy-2-hydroxy-4-methylpentanoate ⇌ 2-Isopropylmaleate + H2O  (cytosol)
   Genes: 754089.3.4882_16.peg or 754089.3.4883_15.peg

24. 2-isopropylmalate hydratase, EC 4.2.1.33
   2-Isopropylmaleate + H2O ⇌ 3-Carboxy-3-hydroxy-4-methylpentanoate  (cytosol)
   Genes: 754089.3.4882_16.peg or 754089.3.4883_15.peg

25. ketol-acid reductoisomerase (2,3-dihydroxy-3-methylbutanoate), EC 1.1.1.86
   (R)-2,3-Dihydroxy-3-methylbutanoate + NADP+ ⇌ (S)-2-Acetolactate + H+ + NADPH  (cytosol)
   Genes: 754089.3.4154.peg

26. (S)-2-Acetolactate isomerase, EC 5.4.99.3, 1.1.1.86
   (S)-2-Acetolactate ⇌ 2-Oxo-3-hydroxyisovalerate  (cytosol)
   Genes: 754089.3.4154.peg

27. ketol-acid reductoisomerase (2,3-dihydroxy-3-methylbutanoate), EC 1.1.1.86
   (R)-2,3-Dihydroxy-3-methylbutanoate + NADP+ ⇌ 2-Oxo-3-hydroxyisovalerate + H+ + NADPH  (cytosol)
   Genes: 754089.3.4154.peg

28. 2-Methylacetyl-CoA thiolase, EC 2.3.1.16
   2-methylacetoacetyl-CoA(4-) + CoA → Acetyl-CoA + Propanoyl-CoA  (cytosol)
   Genes: BD16_RS11625 or BD16_RS03775

29. Methylmalonyl Coenzyme A Decarboxylase, EC 4.1.1.9
   H+ + (S)-methylmalonyl-CoA(5-) → CO2 + Propanoyl-CoA  (cytosol)
   Genes: BD16_RS08645

Subsystem: Valine, leucine, and isoleucine metabolism